I48 (AGStecher/OMM12-Resource): N10-formyl-tetrahydrofolate biosynthesis
Organism: Bacteroides caecimuris
15 reactions and 5 genes.

1. 5-Methyltetrahydrofolate:L-homocysteine S-methyltransferase, EC 2.1.1.13
   Homocysteine + 5-Methyltetrahydrofolate => L-Methionine + Tetrahydrofolate  (cytosol)
   Genes: QQR17997_1

2. 5,6,7,8-Tetrahydrofolate:NAD+ oxidoreductase, EC 1.5.1.3, 1.5.1.4
   NAD + Tetrahydrofolate <=> H+ + NADH + Dihydrofolate  (cytosol)
   Genes: QQR16664_1

3. 5,6,7,8-Tetrahydrofolate:NADP+ oxidoreductase, EC 1.5.1.3, 1.5.1.4
   NADP + Tetrahydrofolate <=> H+ + NADPH + Dihydrofolate  (cytosol)
   Genes: QQR16664_1

4. Dihydrofolate:NAD+ oxidoreductase, EC 1.5.1.3, 1.5.1.4
   NAD + Dihydrofolate <=> H+ + NADH + Folate  (cytosol)
   Genes: QQR16664_1

5. Dihydrofolate:NADP+ oxidoreductase, EC 1.5.1.3, 1.5.1.4
   H+ + NADPH + Folate => NADP + Dihydrofolate  (cytosol)
   Genes: QQR16664_1

6. 5,6,7,8-tetrahydrofolate:NADP+ oxidoreductase, EC 1.5.1.3, 1.5.1.4
   2 H+ + 2 NADPH + Folate => 2 NADP + Tetrahydrofolate  (cytosol)
   Genes: QQR16664_1

7. 5,10-Methylenetetrahydrofolate:glycine hydroxymethyltransferase, EC 2.1.2.1
   H2O + Glycine + 5-10-Methylenetetrahydrofolate <=> L-Serine + Tetrahydrofolate  (cytosol)
   Genes: QQR17418_1

8. 5,10-methylenetetrahydromethanopterin:glycine hydroxymethyltransferase, EC 2.1.2.1
   L-Serine + H4MPT => H2O + Glycine + 5,10-Methylenetetrahydromethanopterin  (cytosol)
   Genes: QQR17418_1 Closed in the default model.

9. TMDSf, EC 2.1.1.45
   5-10-Methylenetetrahydrofolate + dUMP + FMNH2 <=> H+ + FMN + Tetrahydrofolate + dTMP  (cytosol)
   Genes: QQR16665_1

10. 5,6,7,8-Tetrahydrofolate:NAD+ oxidoreductase, EC 1.5.1.3, 1.5.1.4
   2 H+ + 2 NADH + Folate => 2 NAD + Tetrahydrofolate  (cytosol)
   Genes: QQR16664_1

11. 5,10-methylenetetrahydrofolate:NADP+ oxidoreductase, EC 1.5.1.5
   NADP + 5-10-Methylenetetrahydrofolate <=> NADPH + 5-10-Methenyltetrahydrofolate  (cytosol)
   Genes: QQR16926_1

12. 5,10-Methenyltetrahydrofolate 5-hydrolase(decyclizing), EC 3.5.4.9
   H2O + 5-10-Methenyltetrahydrofolate <=> H+ + 10-Formyltetrahydrofolate  (cytosol)
   Genes: QQR16926_1

13. 5,10-Methylenetetrahydrofolate:dUMP C-methyltransferase, EC 2.1.1.45
   5-10-Methylenetetrahydrofolate + dUMP => Dihydrofolate + dTMP  (cytosol)
   Genes: QQR16665_1

14. 5-Formyltetrahydrofolate cyclo-ligase (ADP-forming), EC 6.3.3.2
   ATP + 5-Formyltetrahydrofolate => ADP + Phosphate + 5-10-Methenyltetrahydrofolate  (cytosol)

15. 5-methyltetrahydropteroyltri-L-glutamate:L-selenohomocysteine Se-methyltransferase, EC 2.1.1.13
   5-Methyltetrahydropteroyltri-L-glutamate + Selenohomocysteine <=> Tetrahydropteroyltri-L-glutamate + Selenomethionine  (cytosol)
   Genes: QQR17997_1